De Novo Triacylglycerol Biosynthesis TG(18:3(6Z,9Z,12Z)/22:0/22:5(4Z,7Z,10Z,13Z,16Z)) (SMP0024483, PW025358)

Organism: Homo sapiens
Category: Metabolic

Summary:
A triglyceride (TG, triacylglycerol, TAG, or triacylglyceride) is an ester derived from glycerol and three fatty acids. Triglycerides are the main constituents of body fat in humans and other animals, as well as vegetable fat. They are also present in the blood to enable the bidirectional transference of adipose fat and blood glucose from the liver, and are a major component of human skin oils. (Wikipedia) De novo biosynthesis of triglycerides is also known as the phosphatidic acid pathway, and it is mainly associated with the liver and adipose tissue. All membrane-localized enzymes are coloured dark green in the image. First, dihydroxyacetone phosphate (or glycerone phosphate) from glycolysis is used by the cytosolic enzyme glycerol-3-phosphate dehydrogenase [NAD(+)] to synthesize sn-glycerol 3-phosphate. Second, the mitochondrial outer membrane enzyme glycerol-3-phosphate acyltransferase esterifies an acyl-group to the sn-1 position of sn-glycerol 3-phosphate to form 1-acyl-sn-glycerol 3-phosphate (lysophosphatidic acid or LPA). The next three steps are localized to the endoplasmic reticulum membrane. The enzyme 1-acyl-sn-glycerol-3-phosphate acyltransferase converts LPA into phosphatidic acid (1,2-diacyl-sn-glycerol 3-phosphate) by esterifying an acyl-group to the sn-2 position of the glycerol backbone. Next, magnesium-dependent phosphatidate phosphatase catalyzes the conversion of phosphatidic acid into diacylglycerol. Last, the enzyme diacylglycerol O-acyltransferase synthesizes triacylglycerol from diacylglycerol and a fatty acyl-CoA.

Reactions and transport:
1. NADH + Dihydroxyacetone phosphate + Hydrogen Ion => NAD + Glycerol 3-phosphate; catalysed by Glycerol-3-phosphate dehydrogenase [NAD(+)], cytoplasmic (GPD1)
2. gamma-Linolenoyl-CoA + Glycerol 3-phosphate => Coenzyme A + LPA(18:3(6Z,9Z,12Z)/0:0); catalysed by Glycerol-3-phosphate acyltransferase 1, mitochondrial (GPAM)
3. LPA(18:3(6Z,9Z,12Z)/0:0) + Docosanoyl-CoA => Coenzyme A + PA(18:3(6Z,9Z,12Z)/22:0); catalysed by 1-acyl-sn-glycerol-3-phosphate acyltransferase alpha (AGPAT1)
4. Water + PA(18:3(6Z,9Z,12Z)/22:0) => DG(18:3(6Z,9Z,12Z)/22:0/0:0) + Phosphate; catalysed by Phosphatidate phosphatase LPIN1 (LPIN1)
5. Osbondoyl-CoA + DG(18:3(6Z,9Z,12Z)/22:0/0:0) => Coenzyme A + TG(18:3(6Z,9Z,12Z)/22:0/22:5(4Z,7Z,10Z,13Z,16Z)); catalysed by Diacylglycerol O-acyltransferase 1 (DGAT1)

Linked pathways:
Glycolysis via Dihydroxyacetone phosphate

Proteins:
Glycerol-3-phosphate acyltransferase 1, mitochondrial (GPAM, Q9HCL2); Glycerol-3-phosphate dehydrogenase [NAD(+)], cytoplasmic (GPD1, P21695); 1-acyl-sn-glycerol-3-phosphate acyltransferase alpha (AGPAT1, Q99943); Diacylglycerol O-acyltransferase 1 (DGAT1, O75907); Phosphatidate phosphatase LPIN1 (LPIN1, Q14693)

Metabolites:
Coenzyme A; DG(18:3(6Z,9Z,12Z)/22:0/0:0); Dihydroxyacetone phosphate; Docosanoyl-CoA; Glycerol 3-phosphate; Hydrogen Ion; LPA(18:3(6Z,9Z,12Z)/0:0); NAD; NADH; Osbondoyl-CoA; PA(18:3(6Z,9Z,12Z)/22:0); Phosphate; TG(18:3(6Z,9Z,12Z)/22:0/22:5(4Z,7Z,10Z,13Z,16Z)); Water; gamma-Linolenoyl-CoA

References:
PMID 18238778, PMID 21873652, PMID 16214399, PMID 8944226, PMID 24549054, PMID 7772607, PMID 14702039, PMID 17974005